One subsystem of SRR22360842_bin.8 (ParkinsonLab/Chicken_microbiome), a genome-scale metabolic model of an organism or community that the file does not name: 3 reactions and 2 genes.

1. 2-phospho-D-glycerate hydro-lyase (phosphoenolpyruvate-forming), EC 4.2.1.11
   2-Phospho-D-glycerate <-> H2O + Phosphoenolpyruvate  (cytosol)
   Genes: k141_12478_2491_1178

2. 2-Phospho-D-glycerate 2,3-phosphomutase, EC 5.4.2.12
   2-Phospho-D-glycerate <-> 3-Phosphoglycerate  (cytosol)
   Genes: k141_99269_1072_2601

3. 3-Phospho-D-erythronate hydro-lyase, EC 4.2.1.11
   3-Phospho-D-erythronate <-> H2O + Phosphoenol-4-deoxy-3-tetrulosonate  (cytosol)
   Genes: k141_12478_2491_1178

Genes: k141_12478_2491_1178, k141_99269_1072_2601

Subsystem: formaldehyde assimilation I (serine pathway)